One subsystem of AGORA 1.03 Ruminococcus flavefaciens FD-1, a genome-scale metabolic model of Ruminococcus flavefaciens FD-1: 117 reactions and 16 genes.

- 14-methyl-hexa-decanoyl-ACP + Coenzyme A <-> acyl carrier protein + fa12coa,Anteiso-C17:0 CoA Anteisoheptadecanoyl-CoA in the cytosol. 14-methyl-hexa-decanoyl-ACP[acyl-carrier-protein] transferase, encoded by g.2724.peg.1765 or g.2724.peg.238 or g.2724.peg.495.
- 2-methylbutanoyl-CoA(4-) + acyl carrier protein <-> 2-methylbutanoyl-ACP,2-methylbutyryl-ACP + Coenzyme A in the cytosol. 2-methylbutanoyl-CoA[acyl-carrier-protein] transferase, encoded by g.2724.peg.495 or g.2724.peg.238 or g.2724.peg.1765.
- 12-methyl-tetra-decanoyl-ACP + Coenzyme A <-> acyl carrier protein + fa4coa,Anteiso-C15:0 CoA Anteisopentadecanoyl-CoA in the cytosol. 12-methyl-tetra-decanoyl-ACP[acyl-carrier-protein] transferase, encoded by g.2724.peg.495 or g.2724.peg.1765 or g.2724.peg.238.
- acyl carrier protein + isobutyryl-CoA(4-) <-> 2-methylpropionyl-ACP,isobutyryl-ACP + Coenzyme A in the cytosol. 2-methylpropionyl-CoA[acyl-carrier-protein] transferase, encoded by g.2724.peg.1765 or g.2724.peg.238 or g.2724.peg.495.
- 14-methyl-pentadecanoyl-ACP + Coenzyme A <-> acyl carrier protein + fa6coa,Iso-C16:0 CoA Isohexadecanoyl-CoA in the cytosol. 14-methyl-pentadecanoyl-ACP[acyl-carrier-protein] transferase, encoded by g.2724.peg.495 or g.2724.peg.238 or g.2724.peg.1765.
- 15-methyl-hexa-decanoyl-ACP + Coenzyme A <-> acyl carrier protein + fa11coa, Iso-C17:0 CoA Isoheptadecanoyl-CoA in the cytosol. 15-methyl-hexa-decanoyl-ACP[acyl-carrier-protein] transferase, encoded by g.2724.peg.238 or g.2724.peg.1765 or g.2724.peg.495.
- 13-methyl-tetra-decanoyl-ACP + Coenzyme A <-> acyl carrier protein + fa3coa,Iso-C15:0 CoA Isopentadecanoyl-CoA in the cytosol. 13-methyl-tetra-decanoyl-ACP[acyl-carrier-protein] transferase, encoded by g.2724.peg.495 or g.2724.peg.238 or g.2724.peg.1765.
- 12-methyl-tridecanoyl-ACP + Coenzyme A <-> acyl carrier protein + fa1coa,Iso-C14:0 CoA Isotetradecanoyl-CoA in the cytosol. 12-methyl-tridecanoyl-ACP[acyl-carrier-protein] transferase, encoded by g.2724.peg.495 or g.2724.peg.238 or g.2724.peg.1765.
- acyl carrier protein + Isovaleryl-CoA <-> 3-methylbutanoyl-ACP,isovaleryl-ACP + Coenzyme A in the cytosol. 3-methylbutanoyl-CoA[acyl-carrier-protein] transferase, encoded by g.2724.peg.1765 or g.2724.peg.238 or g.2724.peg.495.
- Coenzyme A + Palmitoyl-ACP (n-C16:0ACP) <-> acyl carrier protein + Palmitoyl-CoA (n-C16:0CoA) in the cytosol. hexadecanoyl-ACP[acyl-carrier-protein] transferase, encoded by g.2724.peg.238 or g.2724.peg.1765 or g.2724.peg.495.
- Coenzyme A + Octadecanoyl-ACP (n-C18:0ACP) <-> acyl carrier protein + Stearoyl-CoA (n-C18:0CoA) in the cytosol. stearyl-ACP[acyl-carrier-protein] transferase, encoded by g.2724.peg.495 or g.2724.peg.238 or g.2724.peg.1765.
- Coenzyme A + Myristoyl-ACP (n-C14:0ACP) <-> acyl carrier protein + Tetradecanoyl-CoA (n-C14:0CoA) in the cytosol. tetradecanoyl-ACP[acyl-carrier-protein] transferase, encoded by g.2724.peg.1765 or g.2724.peg.238 or g.2724.peg.495.
- 1-tetradecanoyl-sn-glycerol 3-phosphate + Tetradecanoyl-CoA (n-C14:0CoA) -> Coenzyme A + 1,2-ditetradecanoyl-sn-glycerol 3-phosphate in the cytosol. myristoyl-1-acylglycerol-3-phosphate O-acyltransferase, encoded by g.2724.peg.707.
- CTP + proton + 1,2-ditetradecanoyl-sn-glycerol 3-phosphate -> CDP-1,2-ditetradecanoylglycerol + Diphosphate in the cytosol. CDP-diacylglycerol synthetase (n-C14:0) (EC 2.7.7.41), encoded by g.2724.peg.1362.
- CDP-1,2-ditetradecanoylglycerol + Glycerol 3-phosphate -> CMP + proton + Phosphatidylglycerophosphate (ditetradecanoyl, n-C14:0) in the cytosol. Phosphatidylglycerol synthase (n-C14:0), encoded by g.2724.peg.1496.
- CDP-1,2-ditetradecanoylglycerol + L-serine -> CMP + proton + phosphatidylserine (ditetradecanoyl, n-C14:0) in the cytosol. Phosphatidylserine syntase (n-C14:0), encoded by g.2724.peg.1848.
- proton + phosphatidylserine (ditetradecanoyl, n-C14:0) -> carbon dioxide + phosphatidylethanolamine (ditetradecanoyl, n-C14:0) in the cytosol. Phosphatidylserine decarboxylase (n-C14:0), encoded by g.2724.peg.797.
- 1-octadecanoyl-sn-glycerol 3-phosphate + Stearoyl-CoA (n-C18:0CoA) -> Coenzyme A + 1,2-dioctadecanoyl-sn-glycerol 3-phosphate in the cytosol. stearoyl-1-acylglycerol-3-phosphate O-acyltransferase, encoded by g.2724.peg.707.
- CTP + proton + 1,2-dioctadecanoyl-sn-glycerol 3-phosphate -> CDP-1,2-dioctadecanoylglycerol + Diphosphate in the cytosol. CDP-diacylglycerol synthetase (n-C18:0) (EC 2.7.7.41), encoded by g.2724.peg.1362.
- CDP-1,2-dioctadecanoylglycerol + Glycerol 3-phosphate -> CMP + proton + Phosphatidylglycerophosphate (dioctadecanoyl, n-C18:0) in the cytosol. Phosphatidylglycerol synthase (n-C18:0) (EC 2.7.8.5), encoded by g.2724.peg.1496.
- Water + Phosphatidylglycerophosphate (dioctadecanoyl, n-C18:0) -> Phosphatidylglycerol (dioctadecanoyl, n-C18:0) + hydrogenphosphate in the cytosol. phosphatidylglycerol phosphate phosphatase (n-C18:0) (EC 3.1.3.27), encoded by unknown gene.
- 2 Phosphatidylglycerol (dioctadecanoyl, n-C18:0) <-> cardiolipin (tetraoctadecanoyl, n-C18:0) + Glycerol in the cytosol. stearoyl-cardiolipin synthase, encoded by g.2724.peg.3941.
- 2 Phosphatidylglycerol (ditetradecanoyl, n-C14:0) <-> cardiolipin (tetratetradecanoyl, n-C14:0) + Glycerol in the cytosol. myristoyl-cardiolipin synthase, encoded by g.2724.peg.3941.
- 2 Phosphatidylglycerol (dihexadecanoyl, n-C16:0) <-> cardiolipin (tetrahexadecanoyl, n-C16:0) + Glycerol in the cytosol. palmitoyl-cardiolipin synthase, encoded by g.2724.peg.3941.
- 2 Phosphatidylglycerol (12-methyl-tetradecanoyl, anteiso-C15) <-> cardiolipin (12-methyl-tetradecanoyl, anteiso-C15) + Glycerol in the cytosol. anteisopentadecanoyl-cardiolipin synthase, encoded by g.2724.peg.3941.
- 2 Phosphatidylglycerol (14-methyl-hexadecanoyl, anteiso-C17) <-> cardiolipin (14-methyl-hexadecanoyl, anteiso-C17) + Glycerol in the cytosol. anteisoheptadecanoyl-cardiolipin synthase, encoded by g.2724.peg.3941.
- 2 Phosphatidylglycerol (12-methyltridecanoyl, iso-C14) <-> cardiolipin (12-methyl-tridecanoyl, iso-C14) + Glycerol in the cytosol. isotetradecanoyl-cardiolipin synthase, encoded by g.2724.peg.3941.
- 2 Phosphatidylglycerol (13-methyltetradecanoyl, iso-C15) <-> cardiolipin (13-methyl-tetradecanoyl, iso-C15) + Glycerol in the cytosol. isopentadecanoyl-cardiolipin synthase, encoded by g.2724.peg.3941.
- 2 Phosphatidylglycerol (14-methylpentadecanoyl, iso-C16) <-> cardiolipin (14-methyl-pentadecanoyl, iso-C16) + Glycerol in the cytosol. isohexadecanoyl-cardiolipin synthase, encoded by g.2724.peg.3941.
- 2 Phosphatidylglycerol (15-methyl-hexadecanoyl, iso-C17) <-> cardiolipin (15-methyl-hexadecanoyl, iso-C17) + Glycerol in the cytosol. isoheptadecanoyl-cardiolipin synthase, encoded by g.2724.peg.3941.
- CDP-1,2-dioctadecanoylglycerol + L-serine -> CMP + proton + phosphatidylserine (dioctadecanoyl, n-C18:0) in the cytosol. Phosphatidylserine syntase (n-C18:0) (EC 2.7.8.8), encoded by g.2724.peg.1848.
- proton + phosphatidylserine (dioctadecanoyl, n-C18:0) -> carbon dioxide + phosphatidylethanolamine (dioctadecanoyl, n-C18:0) in the cytosol. Phosphatidylserine decarboxylase (n-C18:0) (EC 4.1.1.65), encoded by g.2724.peg.797.
- Water + 1,2-dioctadecanoyl-sn-glycerol 3-phosphate -> 1,2-Diacyl-sn-glycerol (dioctadecanoyl, n-C18:0) + hydrogenphosphate in the cytosol. Phosphatidate phosphatase (n-C18:0), no gene assigned.
- 1-hexadecanoyl-sn-glycerol 3-phosphate + Palmitoyl-CoA (n-C16:0CoA) -> Coenzyme A + 1,2-dihexadecanoyl-sn-glycerol 3-phosphate in the cytosol. palmitoyl-1-acylglycerol-3-phosphate O-acyltransferase, encoded by g.2724.peg.707.
- CTP + proton + 1,2-dihexadecanoyl-sn-glycerol 3-phosphate -> CDP-1,2-dihexadecanoylglycerol + Diphosphate in the cytosol. CDP-diacylglycerol synthetase (n-C16:0) (EC 2.7.7.41), encoded by g.2724.peg.1362.
- CDP-1,2-dihexadecanoylglycerol + Glycerol 3-phosphate -> CMP + proton + Phosphatidylglycerophosphate (dihexadecanoyl, n-C16:0) in the cytosol. Phosphatidylglycerol synthase (n-C16:0) (EC 2.7.8.5), encoded by g.2724.peg.1496.
- CDP-1,2-dihexadecanoylglycerol + L-serine -> CMP + proton + phosphatidylserine (dihexadecanoyl, n-C16:0) in the cytosol. Phosphatidylserine syntase (n-C16:0) (EC 2.7.8.8), encoded by g.2724.peg.1848.
- proton + phosphatidylserine (dihexadecanoyl, n-C16:0) -> carbon dioxide + phosphatidylethanolamine (dihexadecanoyl, n-C16:0) in the cytosol. Phosphatidylserine decarboxylase (n-C16:0) (EC 4.1.1.65), encoded by g.2724.peg.797.
- 1-isotetradecanoyl-sn-glycerol 3-phosphate (12-methyl-tridecanoyl, iso-C14) + fa1coa,Iso-C14:0 CoA Isotetradecanoyl-CoA -> Coenzyme A + proton + 1,2-diisotetradecanoyl-sn-glycerol 3-phosphate (12-methyl-tridecanoyl, iso-C14) in the cytosol. isotetradecanoyl-1-acylglycerol-3-phosphate O-acyltransferase, encoded by g.2724.peg.707.
- CTP + proton + 1,2-diisotetradecanoyl-sn-glycerol 3-phosphate (12-methyl-tridecanoyl, iso-C14) -> CDP-1,2-diisotetradecanoylglycerol (12-methyl-tridecanoyl, iso-C14) + Diphosphate in the cytosol. isotetradecanoyl-phosphatidate cytidylyltransferase, encoded by g.2724.peg.1362.
- CDP-1,2-diisotetradecanoylglycerol (12-methyl-tridecanoyl, iso-C14) + Glycerol 3-phosphate -> CMP + proton + Phosphatidylglycerophosphate (12-methyltridecanoyl, iso-C14) in the cytosol. isotetradecanoyl-CDPdiacylglycerolsn-glycerol-3-phosphate 3-phosphatidyltransferase, encoded by g.2724.peg.1496.
- CDP-1,2-diisotetradecanoylglycerol (12-methyl-tridecanoyl, iso-C14) + L-serine -> CMP + proton + Phosphatidylserine (12-methyl-tridecanoyl, iso-C14) in the cytosol. isotetradecanoyl-CDPdiacylglycerol-serine O-phosphatidyltransferase, encoded by g.2724.peg.1848.
- proton + Phosphatidylserine (12-methyl-tridecanoyl, iso-C14) -> carbon dioxide + Phosphatidylethanolamine (12-methyl-tridecanoyl, iso-C14) in the cytosol. isotetradecanoyl-phosphatidylserine decarboxylase, encoded by g.2724.peg.797.
- Glycerol 3-phosphate + proton + fa1coa,Iso-C14:0 CoA Isotetradecanoyl-CoA -> 1-isotetradecanoyl-sn-glycerol 3-phosphate (12-methyl-tridecanoyl, iso-C14) + Coenzyme A in the cytosol. isotetradecanoyl-glycerol-3-phosphate O-acyltransferase, encoded by (g.2724.peg.3362) and (g.2724.peg.3755 or g.2724.peg.904).
- 1-isopentadecanoyl-sn-glycerol 3-phosphate (13-methyl-tetradecanoyl, iso-C15) + fa3coa,Iso-C15:0 CoA Isopentadecanoyl-CoA -> Coenzyme A + proton + 1,2-diisopentadecanoyl-sn-glycerol 3-phosphate (13-methyl-tetradecanoyl, iso-C15) in the cytosol. isopentadecanoyl-1-acylglycerol-3-phosphate O-acyltransferase, encoded by g.2724.peg.707.
- CTP + proton + 1,2-diisopentadecanoyl-sn-glycerol 3-phosphate (13-methyl-tetradecanoyl, iso-C15) -> CDP-1,2-diisopentadecanoylglycerol (13-methyl-tetradecanoyl, iso-C15) + Diphosphate in the cytosol. isopentadecanoyl-phosphatidate cytidylyltransferase, encoded by g.2724.peg.1362.
- CDP-1,2-diisopentadecanoylglycerol (13-methyl-tetradecanoyl, iso-C15) + Glycerol 3-phosphate -> CMP + proton + Phosphatidylglycerophosphate (13-methyltetradecanoyl, iso-C15) in the cytosol. isopentadecanoyl-CDPdiacylglycerolsn-glycerol-3-phosphate 3-phosphatidyltransferase, encoded by g.2724.peg.1496.
- CDP-1,2-diisopentadecanoylglycerol (13-methyl-tetradecanoyl, iso-C15) + L-serine -> CMP + proton + Phosphatidylserine (13-methyl-tetradecanoyl, iso-C15) in the cytosol. isopentadecanoyl-CDPdiacylglycerol-serine O-phosphatidyltransferase, encoded by g.2724.peg.1848.
- proton + Phosphatidylserine (13-methyl-tetradecanoyl, iso-C15) -> carbon dioxide + Phosphatidylethanolamine (13-methyl-tetradecanoyl, iso-C15) in the cytosol. isopentadecanoyl-phosphatidylserine decarboxylase, encoded by g.2724.peg.797.
- Glycerol 3-phosphate + proton + fa3coa,Iso-C15:0 CoA Isopentadecanoyl-CoA -> 1-isopentadecanoyl-sn-glycerol 3-phosphate (13-methyl-tetradecanoyl, iso-C15) + Coenzyme A in the cytosol. isopentadecanoyl-glycerol-3-phosphate O-acyltransferase, encoded by (g.2724.peg.904 or g.2724.peg.3755) and (g.2724.peg.3362).
- 1-isoheptadecanoyl-sn-glycerol 3-phosphate (15-methyl-hexadecanoyl, iso-C17) + fa11coa, Iso-C17:0 CoA Isoheptadecanoyl-CoA -> Coenzyme A + 1,2-diisoheptadecanoyl-sn-glycerol 3-phosphate (15-methyl-hexadecanoyl, iso-C17) in the cytosol. isoheptadecanoyl-1-acylglycerol-3-phosphate O-acyltransferase, encoded by g.2724.peg.707.
- CTP + proton + 1,2-diisoheptadecanoyl-sn-glycerol 3-phosphate (15-methyl-hexadecanoyl, iso-C17) -> CDP-1,2-diisoheptadecanoylglycerol (15-methyl-hexadecanoyl, iso-C17) + Diphosphate in the cytosol. isoheptadecanoyl-phosphatidate cytidylyltransferase, encoded by g.2724.peg.1362.
- CDP-1,2-diisoheptadecanoylglycerol (15-methyl-hexadecanoyl, iso-C17) + Glycerol 3-phosphate -> CMP + proton + Phosphatidylglycerophosphate (15-methyl-hexadecanoyl, iso-C17) in the cytosol. isoheptadecanoyl-CDPdiacylglycerolsn-glycerol-3-phosphate 3-phosphatidyltransferase, encoded by g.2724.peg.1496.
- Water + Phosphatidylglycerophosphate (15-methyl-hexadecanoyl, iso-C17) -> Phosphatidylglycerol (15-methyl-hexadecanoyl, iso-C17) + hydrogenphosphate in the cytosol. isoheptadecanoyl-Phosphatidylglycerophosphate phosphohydrolase, encoded by unknown gene.
- CDP-1,2-diisoheptadecanoylglycerol (15-methyl-hexadecanoyl, iso-C17) + L-serine -> CMP + proton + Phosphatidylserine (15-methyl-hexadecanoyl, iso-C17) in the cytosol. isoheptadecanoyl-CDPdiacylglycerol-serine O-phosphatidyltransferase, encoded by g.2724.peg.1848.
- proton + Phosphatidylserine (15-methyl-hexadecanoyl, iso-C17) -> carbon dioxide + Phosphatidylethanolamine (15-methyl-hexadecanoyl, iso-C17) in the cytosol. isoheptadecanoyl-phosphatidylserine decarboxylase, encoded by g.2724.peg.797.
- Water + 1,2-diisoheptadecanoyl-sn-glycerol 3-phosphate (15-methyl-hexadecanoyl, iso-C17) -> 1,2-Diisoheptadecanoyl-sn-glycerol + hydrogenphosphate in the cytosol. isoheptadecanoyl-phosphatidic acid phosphatase, no gene assigned.
- Glycerol 3-phosphate + fa11coa, Iso-C17:0 CoA Isoheptadecanoyl-CoA -> 1-isoheptadecanoyl-sn-glycerol 3-phosphate (15-methyl-hexadecanoyl, iso-C17) + Coenzyme A in the cytosol. isoheptadecanoyl-glycerol-3-phosphate O-acyltransferase, encoded by (g.2724.peg.3755 or g.2724.peg.904) and (g.2724.peg.3362).
- 1-isohexadecanoyl-sn-glycerol 3-phosphate (14-methyl-pentadecanoyl, iso-C16) + fa6coa,Iso-C16:0 CoA Isohexadecanoyl-CoA -> Coenzyme A + proton + 1,2-diisohexadecanoyl-sn-glycerol 3-phosphate (14-methyl-pentadecanoyl, iso-C16) in the cytosol. isohexadecanoyl-1-acylglycerol-3-phosphate O-acyltransferase, encoded by g.2724.peg.707.
- CTP + proton + 1,2-diisohexadecanoyl-sn-glycerol 3-phosphate (14-methyl-pentadecanoyl, iso-C16) -> CDP-1,2-diisohexadecanoylglycerol (14-methyl-pentadecanoyl, iso-C16) + Diphosphate in the cytosol. isohexadecanoyl-phosphatidate cytidylyltransferase, encoded by g.2724.peg.1362.
- CDP-1,2-diisohexadecanoylglycerol (14-methyl-pentadecanoyl, iso-C16) + Glycerol 3-phosphate -> CMP + proton + Phosphatidylglycerophosphate (14-methylpentadecanoyl, iso-C16) in the cytosol. isohexadecanoyl-CDPdiacylglycerolsn-glycerol-3-phosphate 3-phosphatidyltransferase, encoded by g.2724.peg.1496.
- CDP-1,2-diisohexadecanoylglycerol (14-methyl-pentadecanoyl, iso-C16) + L-serine -> CMP + proton + Phosphatidylserine (14-methyl-pentadecanoyl, iso-C16) in the cytosol. isohexadecanoyl-CDPdiacylglycerol-serine O-phosphatidyltransferase, encoded by g.2724.peg.1848.
- proton + Phosphatidylserine (14-methyl-pentadecanoyl, iso-C16) -> carbon dioxide + Phosphatidylethanolamine (14-methyl-pentadecanoyl, iso-C16) in the cytosol. isohexadecanoyl-phosphatidylserine decarboxylase, encoded by g.2724.peg.797.
- Glycerol 3-phosphate + proton + fa6coa,Iso-C16:0 CoA Isohexadecanoyl-CoA -> 1-isohexadecanoyl-sn-glycerol 3-phosphate (14-methyl-pentadecanoyl, iso-C16) + Coenzyme A in the cytosol. isohexadecanoyl-glycerol-3-phosphate O-acyltransferase, encoded by (g.2724.peg.3362) and (g.2724.peg.904 or g.2724.peg.3755).
- 1-anteisopentadecanoyl-sn-glycerol 3-phosphate (12-methyl-tetradecanoyl, anteiso-C15) + fa4coa,Anteiso-C15:0 CoA Anteisopentadecanoyl-CoA -> Coenzyme A + proton + 1,2-dianteisopentadecanoyl-sn-glycerol 3-phosphate (12-methyl-tetradecanoyl, anteiso-C15) in the cytosol. anteisopentadecanoyl-1-acylglycerol-3-phosphate O-acyltransferase, encoded by g.2724.peg.707.
- CTP + proton + 1,2-dianteisopentadecanoyl-sn-glycerol 3-phosphate (12-methyl-tetradecanoyl, anteiso-C15) -> CDP-1,2-dianteisopentadecanoylglycerol (12-methyl-tetradecanoyl, anteiso-C15) + Diphosphate in the cytosol. anteisopentadecanoyl-phosphatidate cytidylyltransferase, encoded by g.2724.peg.1362.
- CDP-1,2-dianteisopentadecanoylglycerol (12-methyl-tetradecanoyl, anteiso-C15) + Glycerol 3-phosphate -> CMP + proton + Phosphatidylglycerophosphate (12-methyl-tetradecanoyl, anteiso-C15) in the cytosol. anteisopentadecanoyl-CDPdiacylglycerolsn-glycerol-3-phosphate 3-phosphatidyltransferase, encoded by g.2724.peg.1496.
- CDP-1,2-dianteisopentadecanoylglycerol (12-methyl-tetradecanoyl, anteiso-C15) + L-serine -> CMP + proton + Phosphatidylserine (12-methyl-tetradecanoyl, anteiso-C15) in the cytosol. anteisopentadecanoyl-CDPdiacylglycerol-serine O-phosphatidyltransferase, encoded by g.2724.peg.1848.
- proton + Phosphatidylserine (12-methyl-tetradecanoyl, anteiso-C15) -> carbon dioxide + Phosphatidylethanolamine (12-methyl-tetradecanoyl, anteiso-C15) in the cytosol. anteisopentadecanoyl-phosphatidylserine decarboxylase, encoded by g.2724.peg.797.
- fa4coa,Anteiso-C15:0 CoA Anteisopentadecanoyl-CoA + Glycerol 3-phosphate + proton -> 1-anteisopentadecanoyl-sn-glycerol 3-phosphate (12-methyl-tetradecanoyl, anteiso-C15) + Coenzyme A in the cytosol. anteisopentadecanoyl-glycerol-3-phosphate O-acyltransferase, encoded by (g.2724.peg.3362) and (g.2724.peg.3755 or g.2724.peg.904).
- 1-anteisoheptadecanoyl-sn-glycerol 3-phosphate (14-methyl-hexadecanoyl, anteiso-C17) + fa12coa,Anteiso-C17:0 CoA Anteisoheptadecanoyl-CoA -> Coenzyme A + 1,2-dianteisoheptadecanoyl-sn-glycerol 3-phosphate (14-methyl-hexadecanoyl, anteiso-C17) in the cytosol. anteisoheptadecanoyl-1-acylglycerol-3-phosphate O-acyltransferase, encoded by g.2724.peg.707.
- CTP + proton + 1,2-dianteisoheptadecanoyl-sn-glycerol 3-phosphate (14-methyl-hexadecanoyl, anteiso-C17) -> CDP-1,2-dianteisoheptadecanoylglycerol (14-methyl-hexadecanoyl, anteiso-C17) + Diphosphate in the cytosol. anteisoheptadecanoyl-phosphatidate cytidylyltransferase, encoded by g.2724.peg.1362.
- CDP-1,2-dianteisoheptadecanoylglycerol (14-methyl-hexadecanoyl, anteiso-C17) + Glycerol 3-phosphate -> CMP + proton + Phosphatidylglycerophosphate (14-methyl-hexadecanoyl, anteiso-C17) in the cytosol. anteisoheptadecanoyl-CDPdiacylglycerolsn-glycerol-3-phosphate 3-phosphatidyltransferase, encoded by g.2724.peg.1496.
- Water + Phosphatidylglycerophosphate (14-methyl-hexadecanoyl, anteiso-C17) -> Phosphatidylglycerol (14-methyl-hexadecanoyl, anteiso-C17) + hydrogenphosphate in the cytosol. anteisoheptadecanoyl-Phosphatidylglycerophosphate phosphohydrolase, encoded by unknown gene.
- CDP-1,2-dianteisoheptadecanoylglycerol (14-methyl-hexadecanoyl, anteiso-C17) + L-serine -> CMP + proton + Phosphatidylserine (14-methyl-hexadecanoyl, anteiso-C17) in the cytosol. anteisoheptadecanoyl-CDPdiacylglycerol-serine O-phosphatidyltransferase, encoded by g.2724.peg.1848.
- proton + Phosphatidylserine (14-methyl-hexadecanoyl, anteiso-C17) -> carbon dioxide + Phosphatidylethanolamine (14-methyl-hexadecanoyl, anteiso-C17) in the cytosol. anteisoheptadecanoyl-phosphatidylserine decarboxylase, encoded by g.2724.peg.797.
- Water + 1,2-dianteisoheptadecanoyl-sn-glycerol 3-phosphate (14-methyl-hexadecanoyl, anteiso-C17) -> 1,2-Dianteisoheptadecanoyl-sn-glycerol + hydrogenphosphate in the cytosol. anteisoheptadecanoyl-phosphatidic acid phosphatase, no gene assigned.
- 1,2-Dianteisoheptadecanoyl-sn-glycerol + UDPglucose <-> proton + Monoglucosyl-1,2 dianteisoheptadecanoylglycerol + UDP in the cytosol. anteisoheptadecanoyl-UDP-glucosyltransferase (monoglucosyl), encoded by unknown gene.
- Monoglucosyl-1,2 dianteisoheptadecanoylglycerol + UDPglucose <-> Diglucosyl-1,2 dianteisoheptadecanoylglycerol + proton + UDP in the cytosol. anteisoheptadecanoyl-UDP-glucosyltransferase (diglucosyl), encoded by unknown gene.
- fa12coa,Anteiso-C17:0 CoA Anteisoheptadecanoyl-CoA + Glycerol 3-phosphate -> 1-anteisoheptadecanoyl-sn-glycerol 3-phosphate (14-methyl-hexadecanoyl, anteiso-C17) + Coenzyme A in the cytosol. anteisoheptadecanoyl-glycerol-3-phosphate O-acyltransferase, encoded by (g.2724.peg.3755 or g.2724.peg.904) and (g.2724.peg.3362).
- sn-Glycero-3-phosphocholine + Water -> Choline + Glycerol 3-phosphate + proton in the cytosol. Glycerophosphodiester Phosphodiesterase (Glycerophosphocholine) (EC 3.1.4.2, 3.1.4.46), encoded by g.2724.peg.268.
- Dodecanoyl-ACP (n-C12:0ACP) + Glycerol 3-phosphate -> 1-acyl-sn-glycerol 3-phosphate(2-) + acyl carrier protein in the cytosol. glycerol-3-phosphate acyltransferase (C12:0) (EC 2.3.1.15), encoded by (g.2724.peg.3362) and (g.2724.peg.904 or g.2724.peg.3755).
- 1-acyl-sn-glycerol 3-phosphate(2-) + Dodecanoyl-ACP (n-C12:0ACP) -> acyl carrier protein + 1,2-didodecanoyl-sn-glycerol 3-phosphate in the cytosol. 1-tetradecanoyl-sn-glycerol 3-phosphate O-acyltransferase (n-C12:0) (EC 2.3.1.51), encoded by g.2724.peg.707.
- CTP + proton + 1,2-didodecanoyl-sn-glycerol 3-phosphate -> CDP-1,2-didodecanoylglycerol + Diphosphate in the cytosol. CDP-diacylglycerol synthetase (n-C12:0) (EC 2.7.7.41), encoded by g.2724.peg.1362.
- CDP-1,2-didodecanoylglycerol + Glycerol 3-phosphate -> CMP + proton + Phosphatidylglycerophosphate (didodecanoyl, n-C12:0) in the cytosol. Phosphatidylglycerol synthase (n-C12:0) (EC 2.7.8.5), encoded by g.2724.peg.1496.
- CDP-1,2-didodecanoylglycerol + L-serine -> CMP + proton + phosphatidylserine (didodecanoyl, n-C12:0) in the cytosol. Phosphatidylserine syntase (n-C12:0) (EC 2.7.8.8), encoded by g.2724.peg.1848.
- proton + phosphatidylserine (didodecanoyl, n-C12:0) -> carbon dioxide + phosphatidylethanolamine (didodecanoyl, n-C12:0) in the cytosol. Phosphatidylserine decarboxylase (n-C12:0) (EC 4.1.1.65), encoded by g.2724.peg.797.
- Glycerol 3-phosphate + Myristoyl-ACP (n-C14:0ACP) -> 1-tetradecanoyl-sn-glycerol 3-phosphate + acyl carrier protein in the cytosol. glycerol-3-phosphate acyltransferase (C14:0) (EC 2.3.1.15), encoded by (g.2724.peg.3755 or g.2724.peg.904) and (g.2724.peg.3362).
- 1-tetradecanoyl-sn-glycerol 3-phosphate + Myristoyl-ACP (n-C14:0ACP) -> acyl carrier protein + 1,2-ditetradecanoyl-sn-glycerol 3-phosphate in the cytosol. 1-tetradecanoyl-sn-glycerol 3-phosphate O-acyltransferase (n-C14:0) (EC 2.3.1.51), encoded by g.2724.peg.707.
- Glycerol 3-phosphate + cis-tetradec-7-enoyl-[acyl-carrier protein] (n-C14:1) -> 1-tetradec-7-enoyl-sn-glycerol 3-phosphate + acyl carrier protein in the cytosol. glycerol-3-phosphate acyltransferase (C14:1) (EC 2.3.1.15), encoded by (g.2724.peg.3755 or g.2724.peg.904) and (g.2724.peg.3362).
- 1-tetradec-7-enoyl-sn-glycerol 3-phosphate + cis-tetradec-7-enoyl-[acyl-carrier protein] (n-C14:1) -> acyl carrier protein + 1,2-ditetradec-7-enoyl-sn-glycerol 3-phosphate in the cytosol. 1-tetradec-7-enoyl-sn-glycerol 3-phosphate O-acyltransferase (n-C14:1) (EC 2.3.1.51), encoded by g.2724.peg.707.
- CTP + proton + 1,2-ditetradec-7-enoyl-sn-glycerol 3-phosphate -> CDP-1,2-ditetradec-7-enoylglycerol + Diphosphate in the cytosol. CDP-diacylglycerol synthetase (n-C14:1) (EC 2.7.7.41), encoded by g.2724.peg.1362.
- CDP-1,2-ditetradec-7-enoylglycerol + Glycerol 3-phosphate -> CMP + proton + Phosphatidylglycerophosphate (ditetradec-7-enoyl, n-C14:1) in the cytosol. Phosphatidylglycerol synthase (n-C14:1), encoded by g.2724.peg.1496.
- CDP-1,2-ditetradec-7-enoylglycerol + L-serine -> CMP + proton + phosphatidylserine (ditetradec-7-enoyl, n-C14:1) in the cytosol. Phosphatidylserine syntase (n-C14:1), encoded by g.2724.peg.1848.
- proton + phosphatidylserine (ditetradec-7-enoyl, n-C14:1) -> carbon dioxide + phosphatidylethanolamine (ditetradec-7-enoyl, n-C14:1) in the cytosol. Phosphatidylserine decarboxylase (n-C14:1), encoded by g.2724.peg.797.
- Glycerol 3-phosphate + Palmitoyl-ACP (n-C16:0ACP) -> 1-hexadecanoyl-sn-glycerol 3-phosphate + acyl carrier protein in the cytosol. glycerol-3-phosphate acyltransferase (C16:0) (EC 2.3.1.15), encoded by (g.2724.peg.904 or g.2724.peg.3755) and (g.2724.peg.3362).
- 1-hexadecanoyl-sn-glycerol 3-phosphate + Palmitoyl-ACP (n-C16:0ACP) -> acyl carrier protein + 1,2-dihexadecanoyl-sn-glycerol 3-phosphate in the cytosol. 1-hexadecanoyl-sn-glycerol 3-phosphate O-acyltransferase (n-C16:0) (EC 2.3.1.51), encoded by g.2724.peg.707.
- Glycerol 3-phosphate + cis-hexadec-9-enoyl-[acyl-carrier protein] (n-C16:1) -> 1-hexadec-9-enoyl-sn-glycerol 3-phosphate + acyl carrier protein in the cytosol. glycerol-3-phosphate acyltransferase (C16:1) (EC 2.3.1.15), encoded by (g.2724.peg.904 or g.2724.peg.3755) and (g.2724.peg.3362).
- 1-hexadec-9-enoyl-sn-glycerol 3-phosphate + cis-hexadec-9-enoyl-[acyl-carrier protein] (n-C16:1) -> acyl carrier protein + 1,2-dihexadec-9-enoyl-sn-glycerol 3-phosphate in the cytosol. 1-hexadec-7-enoyl-sn-glycerol 3-phosphate O-acyltransferase (n-C16:1) (EC 2.3.1.51), encoded by g.2724.peg.707.
- CTP + proton + 1,2-dihexadec-9-enoyl-sn-glycerol 3-phosphate -> CDP-1,2-dihexadec-9-enoylglycerol + Diphosphate in the cytosol. CDP-diacylglycerol synthetase (n-C16:1) (EC 2.7.7.41), encoded by g.2724.peg.1362.
- CDP-1,2-dihexadec-9-enoylglycerol + Glycerol 3-phosphate -> CMP + proton + Phosphatidylglycerophosphate (dihexadec-9-enoyl, n-C16:1) in the cytosol. Phosphatidylglycerol synthase (n-C16:1) (EC 2.7.8.5), encoded by g.2724.peg.1496.
- CDP-1,2-dihexadec-9-enoylglycerol + L-serine -> CMP + proton + phosphatidylserine (dihexadec-9-enoyl, n-C16:1) in the cytosol. Phosphatidylserine syntase (n-C16:1) (EC 2.7.8.8), encoded by g.2724.peg.1848.
- proton + phosphatidylserine (dihexadec-9-enoyl, n-C16:1) -> carbon dioxide + phosphatidylethanolamine (dihexadec-9enoyl, n-C16:1) in the cytosol. Phosphatidylserine decarboxylase (n-C16:1) (EC 4.1.1.65), encoded by g.2724.peg.797.
- Glycerol 3-phosphate + Octadecanoyl-ACP (n-C18:0ACP) -> 1-octadecanoyl-sn-glycerol 3-phosphate + acyl carrier protein in the cytosol. glycerol-3-phosphate acyltransferase (C18:0) (EC 2.3.1.15), encoded by (g.2724.peg.3362) and (g.2724.peg.904 or g.2724.peg.3755).
- 1-octadecanoyl-sn-glycerol 3-phosphate + Octadecanoyl-ACP (n-C18:0ACP) -> acyl carrier protein + 1,2-dioctadecanoyl-sn-glycerol 3-phosphate in the cytosol. 1-octadecanoyl-sn-glycerol 3-phosphate O-acyltransferase (n-C18:0) (EC 2.3.1.51), encoded by g.2724.peg.707.
- Glycerol 3-phosphate + cis-octadec-11-enoyl-[acyl-carrier protein] (n-C18:1) -> 1-octadec-11-enoyl-sn-glycerol 3-phosphate + acyl carrier protein in the cytosol. glycerol-3-phosphate acyltransferase (C18:1) (EC 2.3.1.15), encoded by (g.2724.peg.3362) and (g.2724.peg.904 or g.2724.peg.3755).
- 1-octadec-11-enoyl-sn-glycerol 3-phosphate + cis-octadec-11-enoyl-[acyl-carrier protein] (n-C18:1) -> acyl carrier protein + 1,2-dioctadec-11-enoyl-sn-glycerol 3-phosphate in the cytosol. 1-octadec-7-enoyl-sn-glycerol 3-phosphate O-acyltransferase (n-C18:1) (EC 2.3.1.51), encoded by g.2724.peg.707.
- CTP + proton + 1,2-dioctadec-11-enoyl-sn-glycerol 3-phosphate -> CDP-1,2-dioctadec-11-enoylglycerol + Diphosphate in the cytosol. CDP-diacylglycerol synthetase (n-C18:1) (EC 2.7.7.41), encoded by g.2724.peg.1362.
- CDP-1,2-dioctadec-11-enoylglycerol + Glycerol 3-phosphate -> CMP + proton + Phosphatidylglycerophosphate (dioctadec-11-enoyl, n-C18:1) in the cytosol. Phosphatidylglycerol synthase (n-C18:1) (EC 2.7.8.5), encoded by g.2724.peg.1496.
- CDP-1,2-dioctadec-11-enoylglycerol + L-serine -> CMP + proton + phosphatidylserine (dioctadec-11-enoyl, n-C18:1) in the cytosol. Phosphatidylserine syntase (n-C18:1) (EC 2.7.8.8), encoded by g.2724.peg.1848.
- proton + phosphatidylserine (dioctadec-11-enoyl, n-C18:1) -> carbon dioxide + phosphatidylethanolamine (dioctadec-11-enoyl, n-C18:1) in the cytosol. Phosphatidylserine decarboxylase (n-C18:1) (EC 4.1.1.65), encoded by g.2724.peg.797.
- CTP + Glycerol 3-phosphate + proton -> CDPglycerol + Diphosphate in the cytosol. glycerol-3-phosphate cytidylyltransferase (EC 2.7.7.39), encoded by g.2724.peg.2341.
- Glycerol 3-phosphate + Nicotinamide adenine dinucleotide <-> Dihydroxyacetone phosphate + proton + Nicotinamide adenine dinucleotide - reduced in the cytosol. Glycerol-3-Phosphate Dehydrogenase (NAD) (EC 1.1.1.8, 1.1.1.94), encoded by ((g.2724.peg.3240)) or ((g.2724.peg.3240)).
- Glycerol 3-phosphate + Nicotinamide adenine dinucleotide phosphate <-> Dihydroxyacetone phosphate + proton + Nicotinamide adenine dinucleotide phosphate - reduced in the cytosol. glycerol-3-phosphate dehydrogenase (NADP) (EC 1.1.1.94), encoded by ((g.2724.peg.3240)) or ((g.2724.peg.3240)).
- sn-Glycero-3-phosphoethanolamine + Water -> Ethanolamine + Glycerol 3-phosphate + proton in the cytosol. Glycerophosphodiester phosphodiesterase (Glycerophosphoethanolamine) (EC 3.1.4.2, 3.1.4.46), encoded by g.2724.peg.268.
- Glycerophosphoglycerol + Water -> Glycerol 3-phosphate + Glycerol + proton in the cytosol. Glycerophosphodiester phosphodiesterase (Glycerophosphoglycerol) (EC 3.1.4.46), encoded by g.2724.peg.268.
- CTP + O-phosphonatoethanaminium(1-) + proton -> CDP-ethanolamine(1-) + Diphosphate in the cytosol. Phosphoethanolamine Cytidyltransferase (EC 2.7.7.14), encoded by g.2724.peg.3878.

Subsystem: Glycerophospholipid metabolism